One subsystem of AGORA2 Thermus scotoductus DSM 8553, a genome-scale metabolic model of Thermus scotoductus DSM 8553, version 2.01: 10 reactions and 10 genes.

reaction | equation | compartment | EC | gene rule | PMID
3-Hydroxyphenylacetate,NADH:oxygen oxidoreductase (3-hydroxylating) | 3-Hydroxyphenylacetate + H+ + NADH + O2 -> (3,4-dihydroxyphenyl)acetate + H2O + NAD+ | cytosol | 1.14.13.3 | hpaB [F604_RS0104260] | -
3,4-dihydroxyphenylacetate 2,3-dioxygenase | (3,4-dihydroxyphenyl)acetate + O2 -> 5-Carboxymethyl-2-hydroxymuconate semialdehyde + H+ | cytosol | 1.13.11.15 | hpaD [F604_RS11885] | -
4 carboxy 2 hydroxymuconate 6 semialdehyde dehydrogenase | 5-Carboxymethyl-2-hydroxymuconate semialdehyde + H2O + NAD+ -> 5-Carboxymethyl-2-hydroxymuconate + 2 H+ + NADH | cytosol | 1.1.1.312 | hpaE [F604_RS0104255] | -
5 carboxymethyl 2 hydroxymuconate delta isomerase | 5-Carboxymethyl-2-hydroxymuconate <-> 5-Carboxy-2-oxohept-3-enedioate | cytosol | 5.3.3.10 | F604_RS0100640 | -
5 carboxy 2 oxohept 3 enedioate decarboxylation | 5-Carboxy-2-oxohept-3-enedioate + H+ -> 2-Hydroxyhepta-2-4-dienedioate + CO2 | cytosol | 4.1.1.68 | F604_RS0104250 | -
2-hydroxyhepta-2,4-diene-1,7-dioate isomerase | 2-Hydroxyhepta-2-4-dienedioate <-> 2-Oxohept-3-ene-1,7-dioate | cytosol | 4.1.1.68 | F604_RS0104250 | -
4-hydroxyphenylacetate,nadh[c]:oxygen oxidoreductase (3-hydroxylating) | 4-hydroxyphenylacetate + H+ + NADH + O2 -> (3,4-dihydroxyphenyl)acetate + H2O + NAD+ | cytosol | 1.14.13.3 | hpaB [F604_RS0104260] | -
prephenate dehydrogenase | NAD+ + Prephenate -> 3-(4-hydroxyphenyl)pyruvate + CO2 + NADH | cytosol | 1.3.1.12 | F604_RS0100590 | -
Tyrosine Transaminase | 2-Oxoglutarate + L-tyrosine <-> 3-(4-hydroxyphenyl)pyruvate + L-glutamate | cytosol | 2.6.1.1, 2.6.1.5, 2.6.1.57, 2.6.1.9 | (F604_RS0101775 or aspC [F604_RS0108350] or F604_RS0104420) or (unknown gene and F604_RS0108290) | -
PrephenateNADP+ oxidoreductase(decarboxylating) | NADP+ + Prephenate -> 3-(4-hydroxyphenyl)pyruvate + CO2 + NADPH | cytosol | 1.3.1.13 | F604_RS0100590 | -

Subsystem: Tyrosine metabolism